One subsystem of ecModel_batch (SysBioChalmers/EnzymeConstrained_humanModels), a genome-scale metabolic model of Homo sapiens: 3258 reactions and 332 genes (part 4 of 14).

701. (reversible)
   asparagine [extracellular] + isoleucine [cytosol] => asparagine [cytosol] + isoleucine [extracellular]
   Genes: SLC7A5

702. (reversible)
   isoleucine [extracellular] + proline [cytosol] => isoleucine [cytosol] + proline [extracellular]
   Genes: SLC7A5

703. (reversible)
   homoserine [extracellular] + isoleucine [cytosol] => homoserine [cytosol] + isoleucine [extracellular]
   Genes: SLC7A5

704. (reversible)
   alanine [extracellular] + homoserine [cytosol] => alanine [cytosol] + homoserine [extracellular]
   Genes: SLC7A5

705. (reversible)
   homoserine [extracellular] + tryptophan [cytosol] => homoserine [cytosol] + tryptophan [extracellular]
   Genes: SLC7A5 or ABCA1

706. (reversible)
   glutamine [extracellular] + homoserine [cytosol] => glutamine [cytosol] + homoserine [extracellular]
   Genes: SLC7A5

707. (reversible)
   homoserine [extracellular] + phenylalanine [cytosol] => homoserine [cytosol] + phenylalanine [extracellular]
   Genes: SLC7A5 or ABCA1

708. (reversible)
   cysteine [extracellular] + homoserine [cytosol] => cysteine [cytosol] + homoserine [extracellular]
   Genes: SLC7A5

709. (reversible)
   homoserine [extracellular] + tyrosine [cytosol] => homoserine [cytosol] + tyrosine [extracellular]
   Genes: SLC7A5

710. (reversible)
   asparagine [extracellular] + homoserine [cytosol] => asparagine [cytosol] + homoserine [extracellular]
   Genes: SLC7A5

711. (reversible)
   homoserine [extracellular] + leucine [cytosol] => homoserine [cytosol] + leucine [extracellular]
   Genes: SLC7A5

712. HMR_5872
   leucine [extracellular] + lysine [cytosol] + Na+ [extracellular] => leucine [cytosol] + lysine [extracellular] + Na+ [cytosol]
   Genes: SLC7A6

713. HMR_5670
   leucine [cytosol] + Na+ [extracellular] + tryptophan [extracellular] => leucine [extracellular] + Na+ [cytosol] + tryptophan [cytosol]
   Genes: SLC7A6 or SLC7A5

714. HMR_5873
   arginine [cytosol] + leucine [extracellular] + Na+ [extracellular] => arginine [extracellular] + leucine [cytosol] + Na+ [cytosol]
   Genes: SLC7A6 or SLC3A2

715. HMR_5685
   leucine [cytosol] + Na+ [extracellular] + phenylalanine [extracellular] => leucine [extracellular] + Na+ [cytosol] + phenylalanine [cytosol]
   Genes: SLC7A6

716. HMR_5874
   leucine [extracellular] + Na+ [extracellular] + ornithine [cytosol] => leucine [cytosol] + Na+ [cytosol] + ornithine [extracellular]
   Genes: SLC7A6

717. HMR_5700
   leucine [cytosol] + Na+ [extracellular] + tyrosine [extracellular] => leucine [extracellular] + Na+ [cytosol] + tyrosine [cytosol]
   Genes: SLC7A6

718. HMR_5875
   histidine [cytosol] + leucine [extracellular] + Na+ [extracellular] => histidine [extracellular] + leucine [cytosol] + Na+ [cytosol]
   Genes: SLC7A6

719. HMR_5746
   leucine [cytosol] + Na+ [extracellular] + proline [extracellular] => leucine [extracellular] + Na+ [cytosol] + proline [cytosol]
   Genes: SLC7A6

720. HMR_5876
   citrulline [cytosol] + leucine [extracellular] + Na+ [extracellular] => citrulline [extracellular] + leucine [cytosol] + Na+ [cytosol]
   Genes: SLC7A6

721. HMR_5776
   leucine [cytosol] + Na+ [extracellular] + valine [extracellular] => leucine [extracellular] + Na+ [cytosol] + valine [cytosol]
   Genes: SLC7A6

722. HMR_9595
   chloride [extracellular] + leucine [extracellular] + 2 Na+ [extracellular] => chloride [cytosol] + leucine [cytosol] + 2 Na+ [cytosol]
   Genes: SLC6A9 or SLC6A14

723. HMR_5791
   leucine [cytosol] + Na+ [extracellular] + threonine [extracellular] => leucine [extracellular] + Na+ [cytosol] + threonine [cytosol]
   Genes: SLC7A6

724. Transport of Leucine by Y+Lat1 Or Y+Lat2 with Symporter of H
   arginine [cytosol] + H+ [extracellular] + leucine [extracellular] => arginine [extracellular] + H+ [cytosol] + leucine [cytosol]
   Genes: SLC7A6 and SLC3A2

725. Transport of 3, 4-Dihydroxy-L-Phenylalanine by Lat1 in Association with 4F2Hc, Across the Apical Surface of the Membranes
   L-dopa [extracellular] + leucine [cytosol] => L-dopa [cytosol] + leucine [extracellular]
   Genes: SLC7A5 and SLC3A2

726. (reversible)
   leucine [extracellular] => leucine [cytosol]
   Genes: SLC7A2 or SLC7A5 or SLC36A1 or SLC7A1 or SLC43A1 or SLC43A2

727. Transport of L-Kynurenine, EC 5.1.3.1
   leucine [cytosol] + kynurenine [extracellular] => kynurenine [cytosol] + leucine [extracellular]
   Genes: SLC43A1

728. Transport of L-Kynurenine (reversible)
   kynurenine [cytosol] => kynurenine [extracellular]
   Genes: SLC43A1 or SLC43A2

729. Transport of L-Kynurenine
   kynurenine [extracellular] => kynurenine [cytosol]
   Genes: SLC43A1 or SLC43A2

730. Transport of L-Kynurenine (reversible), EC 5.1.3.1
   kynurenine [cytosol] + leucine [extracellular] => leucine [cytosol] + kynurenine [extracellular]
   Genes: SLC43A1

731. (reversible)
   glycine [extracellular] + leucine [cytosol] => glycine [cytosol] + leucine [extracellular]
   Genes: SLC7A5

732. (reversible)
   leucine [extracellular] + serine [cytosol] => leucine [cytosol] + serine [extracellular]
   Genes: SLC7A5

733. (reversible)
   alanine [extracellular] + leucine [cytosol] => alanine [cytosol] + leucine [extracellular]
   Genes: SLC7A5

734. (reversible)
   leucine [extracellular] + methionine [cytosol] => leucine [cytosol] + methionine [extracellular]
   Genes: SLC7A5 and SLC3A2

735. (reversible)
   glutamine [extracellular] + leucine [cytosol] => glutamine [cytosol] + leucine [extracellular]
   Genes: SLC7A5

736. (reversible)
   leucine [extracellular] + tryptophan [cytosol] => leucine [cytosol] + tryptophan [extracellular]
   Genes: SLC7A5

737. (reversible)
   asparagine [extracellular] + leucine [cytosol] => asparagine [cytosol] + leucine [extracellular]
   Genes: SLC7A5

738. (reversible)
   leucine [extracellular] + phenylalanine [cytosol] => leucine [cytosol] + phenylalanine [extracellular]
   Genes: SLC7A5 or ABCA1

739. Hydrolysis of Leucylleucine (reversible) (No1)
   2 leucine [cytosol] + 8.8146e-07 prot_P28838 [extracellular] => H2O [cytosol] + Leucylleucine [cytosol]
   Genes: LAP3

740. Hydrolysis of Leucylleucine (No1)
   H2O [cytosol] + Leucylleucine [cytosol] + 8.8146e-07 prot_P28838 [extracellular] => 2 leucine [cytosol]
   Genes: LAP3

741. HMR_5319
   Na+ [extracellular] + phenylalanine [extracellular] => Na+ [cytosol] + phenylalanine [cytosol]
   Genes: SLC7A2 or SLC38A1 or SLC38A2 or SLC7A1 or SLC6A14

742. HMR_5082
   phenylalanine [cytosol] => phenylalanine [extracellular]
   Genes: SLC7A2 or SLC7A5 or SLC36A1 or SLC7A1 or SLC43A1 or SLC43A2

743. HMR_5680
   Na+ [extracellular] + phenylalanine [extracellular] + serine [cytosol] => Na+ [cytosol] + phenylalanine [cytosol] + serine [extracellular]
   Genes: SLC7A6

744. HMR_5502
   phenylalanine [cytosol] + serine [extracellular] => phenylalanine [extracellular] + serine [cytosol]
   Genes: SLC7A5

745. HMR_5681
   methionine [cytosol] + Na+ [extracellular] + phenylalanine [extracellular] => methionine [extracellular] + Na+ [cytosol] + phenylalanine [cytosol]
   Genes: SLC7A6

746. HMR_5656
   methionine [extracellular] + Na+ [extracellular] + proline [cytosol] => methionine [cytosol] + Na+ [cytosol] + proline [extracellular]
   Genes: SLC7A6 or SLC7A5

747. HMR_5635
   methionine [cytosol] + Na+ [extracellular] + serine [extracellular] => methionine [extracellular] + Na+ [cytosol] + serine [cytosol]
   Genes: SLC7A6 or SLC7A5

748. HMR_5658
   methionine [extracellular] + Na+ [extracellular] + valine [cytosol] => methionine [cytosol] + Na+ [cytosol] + valine [extracellular]
   Genes: SLC7A6 or SLC7A5

749. HMR_5666
   methionine [cytosol] + Na+ [extracellular] + tryptophan [extracellular] => methionine [extracellular] + Na+ [cytosol] + tryptophan [cytosol]
   Genes: SLC7A6 or SLC7A5

750. HMR_5659
   methionine [extracellular] + Na+ [extracellular] + threonine [cytosol] => methionine [cytosol] + Na+ [cytosol] + threonine [extracellular]
   Genes: SLC7A6 or SLC7A5

751. HMR_5696
   methionine [cytosol] + Na+ [extracellular] + tyrosine [extracellular] => methionine [extracellular] + Na+ [cytosol] + tyrosine [cytosol]
   Genes: SLC7A6

752. HMR_5847
   lysine [cytosol] + methionine [extracellular] + Na+ [extracellular] => lysine [extracellular] + methionine [cytosol] + Na+ [cytosol]
   Genes: SLC7A6

753. HMR_5071
   lysine [extracellular] => lysine [cytosol]
   Genes: SLC7A2 or SLC7A1

754. HMR_5579
   lysine [cytosol] + ornithine [extracellular] => lysine [extracellular] + ornithine [cytosol]
   Genes: SLC7A6 or SLC7A5

755. HMR_8917
   lysine [extracellular] + Na+ [extracellular] => lysine [cytosol] + Na+ [cytosol]
   Genes: SLC22A5 or SLC6A14

756. HMR_5842
   lysine [cytosol] + Na+ [extracellular] + serine [extracellular] => lysine [extracellular] + Na+ [cytosol] + serine [cytosol]
   Genes: SLC7A6

757. HMR_9596
   chloride [extracellular] + lysine [extracellular] + 2 Na+ [extracellular] => chloride [cytosol] + lysine [cytosol] + 2 Na+ [cytosol]
   Genes: SLC6A9 or SLC6A14

758. HMR_5852
   lysine [cytosol] + Na+ [extracellular] + tryptophan [extracellular] => lysine [extracellular] + Na+ [cytosol] + tryptophan [cytosol]
   Genes: SLC7A6

759. (reversible)
   lysine [extracellular] + ornithine [cytosol] => lysine [cytosol] + ornithine [extracellular]
   Genes: SLC7A6 or SLC7A5

760. HMR_5857
   lysine [cytosol] + Na+ [extracellular] + phenylalanine [extracellular] => lysine [extracellular] + Na+ [cytosol] + phenylalanine [cytosol]
   Genes: SLC7A6

761. HMR_5523
   phenylalanine [cytosol] + tryptophan [extracellular] => phenylalanine [extracellular] + tryptophan [cytosol]
   Genes: SLC7A5

762. HMR_5682
   Na+ [extracellular] + phenylalanine [extracellular] + tryptophan [cytosol] => Na+ [cytosol] + phenylalanine [cytosol] + tryptophan [extracellular]
   Genes: SLC7A6

763. HMR_5533
   phenylalanine [cytosol] + tyrosine [extracellular] => phenylalanine [extracellular] + tyrosine [cytosol]
   Genes: SLC7A5 or ABCA1

764. HMR_5683
   Na+ [extracellular] + phenylalanine [extracellular] + tyrosine [cytosol] => Na+ [cytosol] + phenylalanine [cytosol] + tyrosine [extracellular]
   Genes: SLC7A6

765. HMR_5536
   phenylalanine [cytosol] + proline [extracellular] => phenylalanine [extracellular] + proline [cytosol]
   Genes: SLC7A5 or ABCA1

766. HMR_5686
   Na+ [extracellular] + phenylalanine [extracellular] + proline [cytosol] => Na+ [cytosol] + phenylalanine [cytosol] + proline [extracellular]
   Genes: SLC7A6

767. HMR_5538
   phenylalanine [cytosol] + valine [extracellular] => phenylalanine [extracellular] + valine [cytosol]
   Genes: SLC7A5 or ABCA1

768. HMR_5688
   Na+ [extracellular] + phenylalanine [extracellular] + valine [cytosol] => Na+ [cytosol] + phenylalanine [cytosol] + valine [extracellular]
   Genes: SLC7A6

769. HMR_5539
   phenylalanine [cytosol] + threonine [extracellular] => phenylalanine [extracellular] + threonine [cytosol]
   Genes: SLC7A5 or ABCA1

770. HMR_5689
   Na+ [extracellular] + phenylalanine [extracellular] + threonine [cytosol] => Na+ [cytosol] + phenylalanine [cytosol] + threonine [extracellular]
   Genes: SLC7A6

771. HMR_5637
   Na+ [extracellular] + phenylalanine [cytosol] + serine [extracellular] => Na+ [cytosol] + phenylalanine [extracellular] + serine [cytosol]
   Genes: SLC7A6 or SLC7A5

772. HMR_5858
   arginine [cytosol] + Na+ [extracellular] + phenylalanine [extracellular] => arginine [extracellular] + Na+ [cytosol] + phenylalanine [cytosol]
   Genes: SLC7A6

773. HMR_5667
   Na+ [extracellular] + phenylalanine [cytosol] + tryptophan [extracellular] => Na+ [cytosol] + phenylalanine [extracellular] + tryptophan [cytosol]
   Genes: SLC7A6 or SLC7A5

774. HMR_5859
   Na+ [extracellular] + ornithine [cytosol] + phenylalanine [extracellular] => Na+ [cytosol] + ornithine [extracellular] + phenylalanine [cytosol]
   Genes: SLC7A6

775. HMR_5094
   ornithine [extracellular] => ornithine [cytosol]
   Genes: SLC7A2 or SLC7A1

776. HMR_5844
   Na+ [extracellular] + ornithine [cytosol] + serine [extracellular] => Na+ [cytosol] + ornithine [extracellular] + serine [cytosol]
   Genes: SLC7A6

777. HMR_5508
   serine [cytosol] + valine [extracellular] => serine [extracellular] + valine [cytosol]
   Genes: SLC7A5

778. HMR_5636
   Na+ [extracellular] + serine [extracellular] + tryptophan [cytosol] => Na+ [cytosol] + serine [cytosol] + tryptophan [extracellular]
   Genes: SLC7A6 or SLC7A5

779. HMR_5509
   serine [cytosol] + threonine [extracellular] => serine [extracellular] + threonine [cytosol]
   Genes: SLC7A5

780. HMR_5638
   Na+ [extracellular] + serine [extracellular] + tyrosine [cytosol] => Na+ [cytosol] + serine [cytosol] + tyrosine [extracellular]
   Genes: SLC7A6 or SLC7A5

781. HMR_5665
   Na+ [extracellular] + serine [cytosol] + tryptophan [extracellular] => Na+ [cytosol] + serine [extracellular] + tryptophan [cytosol]
   Genes: SLC7A6 or SLC7A5

782. HMR_5641
   Na+ [extracellular] + proline [cytosol] + serine [extracellular] => Na+ [cytosol] + proline [extracellular] + serine [cytosol]
   Genes: SLC7A6 or SLC7A5

783. HMR_5740
   Na+ [extracellular] + proline [extracellular] + serine [cytosol] => Na+ [cytosol] + proline [cytosol] + serine [extracellular]
   Genes: SLC7A6

784. HMR_5527
   proline [cytosol] + tryptophan [extracellular] => proline [extracellular] + tryptophan [cytosol]
   Genes: SLC7A5 or ABCA1

785. HMR_5741
   methionine [cytosol] + Na+ [extracellular] + proline [extracellular] => methionine [extracellular] + Na+ [cytosol] + proline [cytosol]
   Genes: SLC7A6

786. HMR_5848
   arginine [cytosol] + methionine [extracellular] + Na+ [extracellular] => arginine [extracellular] + methionine [cytosol] + Na+ [cytosol]
   Genes: SLC7A6

787. HMR_5771
   methionine [cytosol] + Na+ [extracellular] + valine [extracellular] => methionine [extracellular] + Na+ [cytosol] + valine [cytosol]
   Genes: SLC7A6

788. HMR_5849
   methionine [extracellular] + Na+ [extracellular] + ornithine [cytosol] => methionine [cytosol] + Na+ [cytosol] + ornithine [extracellular]
   Genes: SLC7A6

789. HMR_5786
   methionine [cytosol] + Na+ [extracellular] + threonine [extracellular] => methionine [extracellular] + Na+ [cytosol] + threonine [cytosol]
   Genes: SLC7A6

790. HMR_5851
   citrulline [cytosol] + methionine [extracellular] + Na+ [extracellular] => citrulline [extracellular] + methionine [cytosol] + Na+ [cytosol]
   Genes: SLC7A6

791. (reversible)
   glycine [extracellular] + methionine [cytosol] => glycine [cytosol] + methionine [extracellular]
   Genes: SLC7A5

792. HMR_9597
   chloride [extracellular] + methionine [extracellular] + 2 Na+ [extracellular] => chloride [cytosol] + methionine [cytosol] + 2 Na+ [cytosol]
   Genes: SLC6A9 or SLC6A14

793. Transport of Methionine by Y+Lat1 Or Y+Lat2 with Symporter of H
   arginine [cytosol] + H+ [extracellular] + methionine [extracellular] => arginine [extracellular] + H+ [cytosol] + methionine [cytosol]
   Genes: SLC7A6 and SLC3A2

794. (reversible)
   methionine [extracellular] + serine [cytosol] => methionine [cytosol] + serine [extracellular]
   Genes: SLC7A5

795. HMR_5643
   Na+ [extracellular] + serine [extracellular] + valine [cytosol] => Na+ [cytosol] + serine [cytosol] + valine [extracellular]
   Genes: SLC7A6 or SLC7A5

796. HMR_5695
   Na+ [extracellular] + serine [cytosol] + tyrosine [extracellular] => Na+ [cytosol] + serine [extracellular] + tyrosine [cytosol]
   Genes: SLC7A6

797. HMR_5644
   Na+ [extracellular] + serine [extracellular] + threonine [cytosol] => Na+ [cytosol] + serine [cytosol] + threonine [extracellular]
   Genes: SLC7A6 or SLC1A5 or SLC1A4

798. HMR_5770
   Na+ [extracellular] + serine [cytosol] + valine [extracellular] => Na+ [cytosol] + serine [extracellular] + valine [cytosol]
   Genes: SLC7A6

799. HMR_5846
   citrulline [cytosol] + Na+ [extracellular] + serine [extracellular] => citrulline [extracellular] + Na+ [cytosol] + serine [cytosol]
   Genes: SLC7A6

800. HMR_5785
   Na+ [extracellular] + serine [cytosol] + threonine [extracellular] => Na+ [cytosol] + serine [extracellular] + threonine [cytosol]
   Genes: SLC7A6 or SLC1A5 or SLC1A4

801. HMR_6374
   H+ [extracellular] + serine [extracellular] => H+ [cytosol] + serine [cytosol]
   Genes: SLC36A1 or SLC36A4

802. (reversible)
   phenylalanine [extracellular] + serine [cytosol] => phenylalanine [cytosol] + serine [extracellular]
   Genes: SLC7A5

803. HMR_5698
   Na+ [extracellular] + phenylalanine [cytosol] + tyrosine [extracellular] => Na+ [cytosol] + phenylalanine [extracellular] + tyrosine [cytosol]
   Genes: SLC7A6

804. HMR_5861
   citrulline [cytosol] + Na+ [extracellular] + phenylalanine [extracellular] => citrulline [extracellular] + Na+ [cytosol] + phenylalanine [cytosol]
   Genes: SLC7A6

805. HMR_5743
   Na+ [extracellular] + phenylalanine [cytosol] + proline [extracellular] => Na+ [cytosol] + phenylalanine [extracellular] + proline [cytosol]
   Genes: SLC7A6

806. Transport of Phenylalanine by Y+Lat1 Or Y+Lat2 with Symport of H
   arginine [cytosol] + H+ [extracellular] + phenylalanine [extracellular] => arginine [extracellular] + H+ [cytosol] + phenylalanine [cytosol]
   Genes: SLC7A6 and SLC3A2

807. HMR_5773
   Na+ [extracellular] + phenylalanine [cytosol] + valine [extracellular] => Na+ [cytosol] + phenylalanine [extracellular] + valine [cytosol]
   Genes: SLC7A6

808. (reversible)
   phenylalanine [extracellular] => phenylalanine [cytosol]
   Genes: SLC7A2 or SLC7A5 or SLC36A1 or SLC7A1 or SLC43A1 or SLC43A2

809. HMR_5788
   Na+ [extracellular] + phenylalanine [cytosol] + threonine [extracellular] => Na+ [cytosol] + phenylalanine [extracellular] + threonine [cytosol]
   Genes: SLC7A6

810. (reversible)
   phenylalanine [extracellular] + tryptophan [cytosol] => phenylalanine [cytosol] + tryptophan [extracellular]
   Genes: SLC7A5

811. (reversible)
   glycine [extracellular] + phenylalanine [cytosol] => glycine [cytosol] + phenylalanine [extracellular]
   Genes: SLC7A5

812. (reversible)
   phenylalanine [extracellular] + tyrosine [cytosol] => phenylalanine [cytosol] + tyrosine [extracellular]
   Genes: SLC7A5 or ABCA1

813. (reversible)
   alanine [extracellular] + phenylalanine [cytosol] => alanine [cytosol] + phenylalanine [extracellular]
   Genes: SLC7A5

814. (reversible)
   phenylalanine [extracellular] + proline [cytosol] => phenylalanine [cytosol] + proline [extracellular]
   Genes: SLC7A5 or ABCA1

815. (reversible)
   glutamine [extracellular] + phenylalanine [cytosol] => glutamine [cytosol] + phenylalanine [extracellular]
   Genes: SLC7A5

816. (reversible)
   phenylalanine [extracellular] + valine [cytosol] => phenylalanine [cytosol] + valine [extracellular]
   Genes: SLC7A5 or ABCA1

817. (reversible)
   methionine [extracellular] + phenylalanine [cytosol] => methionine [cytosol] + phenylalanine [extracellular]
   Genes: SLC7A5

818. (reversible)
   phenylalanine [extracellular] + threonine [cytosol] => phenylalanine [cytosol] + threonine [extracellular]
   Genes: SLC7A5 or ABCA1

819. (reversible)
   cysteine [extracellular] + phenylalanine [cytosol] => cysteine [cytosol] + phenylalanine [extracellular]
   Genes: SLC7A5 or ABCA1

820. HMR_5091
   threonine [extracellular] => threonine [cytosol]
   Genes: SLC7A2 or SLC7A5 or SLC36A1 or SLC7A1 or SLC43A1 or SLC43A2

821. HMR_5530
   threonine [cytosol] + tryptophan [extracellular] => threonine [extracellular] + tryptophan [cytosol]
   Genes: SLC7A5 or ABCA1

822. HMR_5326
   Na+ [extracellular] + threonine [extracellular] => Na+ [cytosol] + threonine [cytosol]
   Genes: SLC38A1 or SLC38A2 or SLC6A14

823. HMR_5547
   threonine [cytosol] + tyrosine [extracellular] => threonine [extracellular] + tyrosine [cytosol]
   Genes: SLC7A5

824. HMR_5565
   proline [cytosol] + threonine [extracellular] => proline [extracellular] + threonine [cytosol]
   Genes: SLC7A5

825. HMR_5742
   Na+ [extracellular] + proline [extracellular] + tryptophan [cytosol] => Na+ [cytosol] + proline [cytosol] + tryptophan [extracellular]
   Genes: SLC7A6

826. HMR_5544
   proline [cytosol] + tyrosine [extracellular] => proline [extracellular] + tyrosine [cytosol]
   Genes: SLC7A5

827. HMR_5744
   Na+ [extracellular] + proline [extracellular] + tyrosine [cytosol] => Na+ [cytosol] + proline [cytosol] + tyrosine [extracellular]
   Genes: SLC7A6

828. HMR_5564
   proline [cytosol] + valine [extracellular] => proline [extracellular] + valine [cytosol]
   Genes: SLC7A5

829. HMR_5748
   Na+ [extracellular] + proline [extracellular] + valine [cytosol] => Na+ [cytosol] + proline [cytosol] + valine [extracellular]
   Genes: SLC7A6

830. HMR_5671
   Na+ [extracellular] + proline [cytosol] + tryptophan [extracellular] => Na+ [cytosol] + proline [extracellular] + tryptophan [cytosol]
   Genes: SLC7A6 or SLC7A5

831. HMR_5749
   Na+ [extracellular] + proline [extracellular] + threonine [cytosol] => Na+ [cytosol] + proline [cytosol] + threonine [extracellular]
   Genes: SLC7A6

832. HMR_5701
   Na+ [extracellular] + proline [cytosol] + tyrosine [extracellular] => Na+ [cytosol] + proline [extracellular] + tyrosine [cytosol]
   Genes: SLC7A6

833. HMR_5877
   lysine [cytosol] + Na+ [extracellular] + proline [extracellular] => lysine [extracellular] + Na+ [cytosol] + proline [cytosol]
   Genes: SLC7A6

834. HMR_5777
   Na+ [extracellular] + proline [cytosol] + valine [extracellular] => Na+ [cytosol] + proline [extracellular] + valine [cytosol]
   Genes: SLC7A6

835. HMR_5878
   arginine [cytosol] + Na+ [extracellular] + proline [extracellular] => arginine [extracellular] + Na+ [cytosol] + proline [cytosol]
   Genes: SLC7A6

836. HMR_5792
   Na+ [extracellular] + proline [cytosol] + threonine [extracellular] => Na+ [cytosol] + proline [extracellular] + threonine [cytosol]
   Genes: SLC7A6

837. HMR_5879
   Na+ [extracellular] + ornithine [cytosol] + proline [extracellular] => Na+ [cytosol] + ornithine [extracellular] + proline [cytosol]
   Genes: SLC7A6

838. Aspartate Intake by System Asct-1 Transporter
   aspartate [extracellular] + Na+ [extracellular] + proline [cytosol] => aspartate [cytosol] + Na+ [cytosol] + proline [extracellular]
   Genes: SLC1A4

839. (reversible)
   3-sulfinoalanine [mitochondria] + aspartate [cytosol] => 3-sulfinoalanine [cytosol] + aspartate [mitochondria]
   Genes: SLC25A13 or SLC25A12

840. HMR_3863
   3-sulfinoalanine [cytosol] + aspartate [mitochondria] => 3-sulfinoalanine [mitochondria] + aspartate [cytosol]
   Genes: SLC25A13 or SLC25A12

841. HMR 3864
   3-sulfinoalanine [mitochondria] + glutamate [cytosol] + H+ [inner mitochondria] => 3-sulfinoalanine [cytosol] + glutamate [mitochondria] + H+ [mitochondria]
   Genes: SLC25A13 or SLC25A12

842. HMR_3825
   aspartate [mitochondria] + glutamate [cytosol] + H+ [inner mitochondria] => aspartate [cytosol] + glutamate [mitochondria] + H+ [mitochondria]
   Genes: SLC25A13 or SLC25A12

843. HMR_5880
   histidine [cytosol] + Na+ [extracellular] + proline [extracellular] => histidine [extracellular] + Na+ [cytosol] + proline [cytosol]
   Genes: SLC7A6

844. Glutamate Intake by System Asct-1 Transporter
   glutamate [extracellular] + Na+ [extracellular] + proline [cytosol] => glutamate [cytosol] + Na+ [cytosol] + proline [extracellular]
   Genes: SLC1A4

845. HMR_4931
   cystine [extracellular] + glutamate [cytosol] => cystine [cytosol] + glutamate [extracellular]
   Genes: SLC7A11 and SLC3A2

846. HMR_4932
   glutamate [extracellular] + H+ [extracellular] + K+ [cytosol] + 3 Na+ [extracellular] => glutamate [cytosol] + H+ [cytosol] + K+ [extracellular] + 3 Na+ [cytosol]
   Genes: SLC1A3 or SLC1A1 or SLC1A7

847. HMR_5332
   ATP [cytosol] + glutamate [cytosol] + H2O [cytosol] => ADP [cytosol] + glutamate [extracellular] + Pi [cytosol]
   Genes: SLC17A7

848. HMR_5330
   glutamate [extracellular] + Na+ [extracellular] => glutamate [cytosol] + Na+ [cytosol]
   Genes: SLC1A3 or SLC1A1 or SLC1A7 or SLC25A20

849. HMR_5122
   glutamate [cytosol] + H+ [cytosol] => glutamate [mitochondria] + H+ [mitochondria]
   Genes: SLC25A22

850. L-Glutamate Secretion via Secretory Vesicle (ATP Driven), EC 2.7.2.11
   ATP [cytosol] + glutamate [cytosol] + H2O [cytosol] => ADP [cytosol] + glutamate [extracellular] + H+ [cytosol] + Pi [cytosol]
   Genes: SLC17A7

851. HMR_5881
   citrulline [cytosol] + Na+ [extracellular] + proline [extracellular] => citrulline [extracellular] + Na+ [cytosol] + proline [cytosol]
   Genes: SLC7A6

852. (reversible)
   glycine [extracellular] + proline [cytosol] => glycine [cytosol] + proline [extracellular]
   Genes: SLC7A5

853. HMR_6373
   H+ [extracellular] + proline [extracellular] => H+ [cytosol] + proline [cytosol]
   Genes: SLC36A1 or SLC36A4

854. (reversible)
   alanine [extracellular] + proline [cytosol] => alanine [cytosol] + proline [extracellular]
   Genes: SLC7A5

855. (reversible)
   proline [extracellular] + serine [cytosol] => proline [cytosol] + serine [extracellular]
   Genes: SLC7A5

856. (reversible)
   glutamine [extracellular] + proline [cytosol] => glutamine [cytosol] + proline [extracellular]
   Genes: SLC7A5

857. (reversible)
   proline [extracellular] + tryptophan [cytosol] => proline [cytosol] + tryptophan [extracellular]
   Genes: SLC7A5 or ABCA1

858. (reversible)
   methionine [extracellular] + proline [cytosol] => methionine [cytosol] + proline [extracellular]
   Genes: SLC7A5

859. (reversible)
   proline [extracellular] + tyrosine [cytosol] => proline [cytosol] + tyrosine [extracellular]
   Genes: SLC7A5

860. (reversible)
   cysteine [extracellular] + proline [cytosol] => cysteine [cytosol] + proline [extracellular]
   Genes: SLC7A5

861. (reversible)
   proline [extracellular] + valine [cytosol] => proline [cytosol] + valine [extracellular]
   Genes: SLC7A5

862. (reversible)
   leucine [extracellular] + proline [cytosol] => leucine [cytosol] + proline [extracellular]
   Genes: SLC7A5

863. (reversible)
   proline [extracellular] + threonine [cytosol] => proline [cytosol] + threonine [extracellular]
   Genes: SLC7A5

864. (reversible)
   asparagine [extracellular] + proline [cytosol] => asparagine [cytosol] + proline [extracellular]
   Genes: SLC7A5

865. (reversible)
   homoserine [extracellular] + proline [cytosol] => homoserine [cytosol] + proline [extracellular]
   Genes: SLC7A5

866. Transport of L-Proline   via Proton Symport, Reversible, Lysosomal (reversible), EC 1.14.11.2
   H+ [cytosol] + proline [cytosol] => H+ [lysosome] + proline [lysosome]
   Genes: SLC36A1

867. HMR_5059
   proline [lysosome] => proline [cytosol]
   Genes: SLC36A1

868. Transport of L-Proline   via Proton Symport, Reversible, Lysosomal, EC 1.14.11.2
   H+ [lysosome] + proline [lysosome] => H+ [cytosol] + proline [cytosol]
   Genes: SLC36A1

869. HMR_5787
   Na+ [extracellular] + threonine [extracellular] + tryptophan [cytosol] => Na+ [cytosol] + threonine [cytosol] + tryptophan [extracellular]
   Genes: SLC7A6

870. HMR_5572
   threonine [cytosol] + valine [extracellular] => threonine [extracellular] + valine [cytosol]
   Genes: SLC7A5

871. HMR_5789
   Na+ [extracellular] + threonine [extracellular] + tyrosine [cytosol] => Na+ [cytosol] + threonine [cytosol] + tyrosine [extracellular]
   Genes: SLC7A6

872. HMR_5674
   Na+ [extracellular] + threonine [cytosol] + tryptophan [extracellular] => Na+ [cytosol] + threonine [extracellular] + tryptophan [cytosol]
   Genes: SLC7A6 or SLC7A5

873. HMR_5794
   Na+ [extracellular] + threonine [extracellular] + valine [cytosol] => Na+ [cytosol] + threonine [cytosol] + valine [extracellular]
   Genes: SLC7A6

874. HMR_5704
   Na+ [extracellular] + threonine [cytosol] + tyrosine [extracellular] => Na+ [cytosol] + threonine [extracellular] + tyrosine [cytosol]
   Genes: SLC7A6

875. HMR_5892
   lysine [cytosol] + Na+ [extracellular] + threonine [extracellular] => lysine [extracellular] + Na+ [cytosol] + threonine [cytosol]
   Genes: SLC7A6

876. HMR_5779
   Na+ [extracellular] + threonine [cytosol] + valine [extracellular] => Na+ [cytosol] + threonine [extracellular] + valine [cytosol]
   Genes: SLC7A6

877. HMR_5893
   arginine [cytosol] + Na+ [extracellular] + threonine [extracellular] => arginine [extracellular] + Na+ [cytosol] + threonine [cytosol]
   Genes: SLC7A6

878. (reversible)
   glycine [extracellular] + threonine [cytosol] => glycine [cytosol] + threonine [extracellular]
   Genes: SLC7A5 or SLC3A2

879. HMR_5894
   Na+ [extracellular] + ornithine [cytosol] + threonine [extracellular] => Na+ [cytosol] + ornithine [extracellular] + threonine [cytosol]
   Genes: SLC7A6

880. (reversible)
   alanine [extracellular] + threonine [cytosol] => alanine [cytosol] + threonine [extracellular]
   Genes: SLC7A5

881. HMR_5895
   histidine [cytosol] + Na+ [extracellular] + threonine [extracellular] => histidine [extracellular] + Na+ [cytosol] + threonine [cytosol]
   Genes: SLC7A6

882. (reversible)
   glutamine [extracellular] + threonine [cytosol] => glutamine [cytosol] + threonine [extracellular]
   Genes: SLC7A5 or SLC3A2

883. HMR_5896
   citrulline [cytosol] + Na+ [extracellular] + threonine [extracellular] => citrulline [extracellular] + Na+ [cytosol] + threonine [cytosol]
   Genes: SLC7A6

884. (reversible)
   serine [extracellular] + threonine [cytosol] => serine [cytosol] + threonine [extracellular]
   Genes: SLC7A5

885. (reversible)
   threonine [extracellular] + tryptophan [cytosol] => threonine [cytosol] + tryptophan [extracellular]
   Genes: SLC7A5 or ABCA1

886. (reversible)
   methionine [extracellular] + threonine [cytosol] => methionine [cytosol] + threonine [extracellular]
   Genes: SLC7A5

887. (reversible)
   threonine [extracellular] + tyrosine [cytosol] => threonine [cytosol] + tyrosine [extracellular]
   Genes: SLC7A5

888. (reversible)
   cysteine [extracellular] + threonine [cytosol] => cysteine [cytosol] + threonine [extracellular]
   Genes: SLC7A5

889. (reversible)
   threonine [extracellular] + valine [cytosol] => threonine [cytosol] + valine [extracellular]
   Genes: SLC7A5

890. (reversible)
   leucine [extracellular] + threonine [cytosol] => leucine [cytosol] + threonine [extracellular]
   Genes: SLC7A5

891. (reversible)
   asparagine [extracellular] + threonine [cytosol] => asparagine [cytosol] + threonine [extracellular]
   Genes: SLC7A5

892. (reversible)
   homoserine [extracellular] + threonine [cytosol] => homoserine [cytosol] + threonine [extracellular]
   Genes: SLC7A5

893. (reversible)
   isoleucine [extracellular] + threonine [cytosol] => isoleucine [cytosol] + threonine [extracellular]
   Genes: SLC7A5

894. HMR_5529
   tryptophan [cytosol] + valine [extracellular] => tryptophan [extracellular] + valine [cytosol]
   Genes: SLC7A5 or ABCA1

895. HMR_5668
   Na+ [extracellular] + tryptophan [extracellular] + tyrosine [cytosol] => Na+ [cytosol] + tryptophan [cytosol] + tyrosine [extracellular]
   Genes: SLC7A6 or SLC7A5

896. HMR_5080
   tryptophan [cytosol] => tryptophan [extracellular]
   Genes: SLC7A2 or SLC7A5 or SLC36A1 or SLC7A1 or SLC43A1 or SLC43A2

897. HMR_5673
   Na+ [extracellular] + tryptophan [extracellular] + valine [cytosol] => Na+ [cytosol] + tryptophan [cytosol] + valine [extracellular]
   Genes: SLC7A6 or SLC7A5

898. HMR_5524
   tryptophan [cytosol] + tyrosine [extracellular] => tryptophan [extracellular] + tyrosine [cytosol]
   Genes: SLC7A5

899. HMR_5853
   arginine [cytosol] + Na+ [extracellular] + tryptophan [extracellular] => arginine [extracellular] + Na+ [cytosol] + tryptophan [cytosol]
   Genes: SLC7A6

900. HMR_5697
   Na+ [extracellular] + tryptophan [cytosol] + tyrosine [extracellular] => Na+ [cytosol] + tryptophan [extracellular] + tyrosine [cytosol]
   Genes: SLC7A6

901. HMR_5854
   Na+ [extracellular] + ornithine [cytosol] + tryptophan [extracellular] => Na+ [cytosol] + ornithine [extracellular] + tryptophan [cytosol]
   Genes: SLC7A6

902. HMR_5772
   Na+ [extracellular] + tryptophan [cytosol] + valine [extracellular] => Na+ [cytosol] + tryptophan [extracellular] + valine [cytosol]
   Genes: SLC7A6

903. HMR_5856
   citrulline [cytosol] + Na+ [extracellular] + tryptophan [extracellular] => citrulline [extracellular] + Na+ [cytosol] + tryptophan [cytosol]
   Genes: SLC7A6

904. Transport of 3-Hydroxy-L-Kynurenine
   tryptophan [cytosol] + 3-hydroxy-L-kynurenine [extracellular] => 3-hydroxy-L-kynurenine [cytosol] + tryptophan [extracellular]
   Genes: SLC7A5

905. Transport of 3-Hydroxy-L-Kynurenine (reversible)
   3-hydroxy-L-kynurenine [cytosol] + tryptophan [extracellular] => tryptophan [cytosol] + 3-hydroxy-L-kynurenine [extracellular]
   Genes: SLC7A5

906. (reversible)
   glycine [extracellular] + tryptophan [cytosol] => glycine [cytosol] + tryptophan [extracellular]
   Genes: SLC7A5

907. (reversible)
   tryptophan [extracellular] => tryptophan [cytosol]
   Genes: SLC7A2 or SLC7A5 or SLC36A1 or SLC7A1 or SLC43A1 or SLC43A2

908. (reversible)
   alanine [extracellular] + tryptophan [cytosol] => alanine [cytosol] + tryptophan [extracellular]
   Genes: SLC7A5

909. (reversible)
   tryptophan [extracellular] + tyrosine [cytosol] => tryptophan [cytosol] + tyrosine [extracellular]
   Genes: SLC7A5

910. (reversible)
   serine [extracellular] + tryptophan [cytosol] => serine [cytosol] + tryptophan [extracellular]
   Genes: SLC7A5

911. (reversible)
   tryptophan [extracellular] + valine [cytosol] => tryptophan [cytosol] + valine [extracellular]
   Genes: SLC7A5 or ABCA1

912. (reversible)
   methionine [extracellular] + tryptophan [cytosol] => methionine [cytosol] + tryptophan [extracellular]
   Genes: SLC7A5

913. (reversible)
   cysteine [extracellular] + tryptophan [cytosol] => cysteine [cytosol] + tryptophan [extracellular]
   Genes: SLC7A5

914. HMR_5546
   tyrosine [cytosol] + valine [extracellular] => tyrosine [extracellular] + valine [cytosol]
   Genes: SLC7A5

915. HMR_5703
   Na+ [extracellular] + tyrosine [extracellular] + valine [cytosol] => Na+ [cytosol] + tyrosine [cytosol] + valine [extracellular]
   Genes: SLC7A6

916. HMR_5774
   Na+ [extracellular] + tyrosine [cytosol] + valine [extracellular] => Na+ [cytosol] + tyrosine [extracellular] + valine [cytosol]
   Genes: SLC7A6

917. HMR_5862
   lysine [cytosol] + Na+ [extracellular] + tyrosine [extracellular] => lysine [extracellular] + Na+ [cytosol] + tyrosine [cytosol]
   Genes: SLC7A6

918. (reversible)
   glycine [extracellular] + tyrosine [cytosol] => glycine [cytosol] + tyrosine [extracellular]
   Genes: SLC7A5

919. HMR_5863
   arginine [cytosol] + Na+ [extracellular] + tyrosine [extracellular] => arginine [extracellular] + Na+ [cytosol] + tyrosine [cytosol]
   Genes: SLC7A6

920. (reversible)
   alanine [extracellular] + tyrosine [cytosol] => alanine [cytosol] + tyrosine [extracellular]
   Genes: SLC7A5

921. HMR_5864
   Na+ [extracellular] + ornithine [cytosol] + tyrosine [extracellular] => Na+ [cytosol] + ornithine [extracellular] + tyrosine [cytosol]
   Genes: SLC7A6

922. (reversible)
   glutamine [extracellular] + tyrosine [cytosol] => glutamine [cytosol] + tyrosine [extracellular]
   Genes: SLC7A5

923. HMR_5866
   citrulline [cytosol] + Na+ [extracellular] + tyrosine [extracellular] => citrulline [extracellular] + Na+ [cytosol] + tyrosine [cytosol]
   Genes: SLC7A6

924. (reversible)
   serine [extracellular] + tyrosine [cytosol] => serine [cytosol] + tyrosine [extracellular]
   Genes: SLC7A5

925. (reversible)
   tyrosine [extracellular] => tyrosine [cytosol]
   Genes: SLC7A2 or SLC7A5 or SLC36A1 or SLC7A1 or SLC43A1 or SLC43A2

926. (reversible)
   methionine [extracellular] + tyrosine [cytosol] => methionine [cytosol] + tyrosine [extracellular]
   Genes: SLC7A5

927. (reversible)
   tyrosine [extracellular] + valine [cytosol] => tyrosine [cytosol] + valine [extracellular]
   Genes: SLC7A5

928. (reversible)
   cysteine [extracellular] + tyrosine [cytosol] => cysteine [cytosol] + tyrosine [extracellular]
   Genes: SLC7A5

929. (reversible)
   leucine [extracellular] + tyrosine [cytosol] => leucine [cytosol] + tyrosine [extracellular]
   Genes: SLC7A5

930. HMR_5887
   lysine [cytosol] + Na+ [extracellular] + valine [extracellular] => lysine [extracellular] + Na+ [cytosol] + valine [cytosol]
   Genes: SLC7A6

931. HMR_5089
   valine [cytosol] => valine [extracellular]
   Genes: SLC7A2 or SLC7A5 or SLC36A1 or SLC7A1 or SLC43A1 or SLC43A2

932. HMR_5888
   arginine [cytosol] + Na+ [extracellular] + valine [extracellular] => arginine [extracellular] + Na+ [cytosol] + valine [cytosol]
   Genes: SLC7A6

933. (reversible)
   glycine [extracellular] + valine [cytosol] => glycine [cytosol] + valine [extracellular]
   Genes: SLC7A5

934. HMR_5889
   Na+ [extracellular] + ornithine [cytosol] + valine [extracellular] => Na+ [cytosol] + ornithine [extracellular] + valine [cytosol]
   Genes: SLC7A6

935. (reversible)
   alanine [extracellular] + valine [cytosol] => alanine [cytosol] + valine [extracellular]
   Genes: SLC7A5

936. HMR_5890
   histidine [cytosol] + Na+ [extracellular] + valine [extracellular] => histidine [extracellular] + Na+ [cytosol] + valine [cytosol]
   Genes: SLC7A6

937. (reversible)
   glutamine [extracellular] + valine [cytosol] => glutamine [cytosol] + valine [extracellular]
   Genes: SLC7A5

938. HMR_5891
   citrulline [cytosol] + Na+ [extracellular] + valine [extracellular] => citrulline [extracellular] + Na+ [cytosol] + valine [cytosol]
   Genes: SLC7A6

Subsystem: Transport reactions